One subsystem of AGORA2 Bifidobacterium longum subsp longum 1 6B, a genome-scale metabolic model of Bifidobacterium longum subsp longum 1 6B, version 2.01: 55 reactions and 46 genes.

1. 2,3-Cyclic UMP 3-nucleotidohydrolase, EC 3.1.4.16
   2,3-cyclic UMP(1-) + H2O → 3-UMP(2-) + H+  (cytosol)
   Genes: HMPREF1313_RS0111605
   MetaNetX MNXR34

2. 2,3-Cyclic CMP 3-nucleotidohydrolase, EC 3.1.4.16
   2,3-Cyclic CMP + H2O → 3-cmp + H+  (cytosol)
   Genes: HMPREF1313_RS0111605
   MetaNetX MNXR35

3. 2,3-Cyclic AMP 3-nucleotidohydrolase, EC 3.1.4.16
   2,3-Cyclic AMP + H2O → 3-AMP(2-) + H+  (cytosol)
   Genes: HMPREF1313_RS0111605
   MetaNetX MNXR36

4. 2,3-Cyclic GMP 3-nucleotidohydrolase, EC 3.1.4.16
   2,3-Cyclic GMP + H2O → 3-GMP + H+  (cytosol)
   Genes: HMPREF1313_RS0111605
   MetaNetX MNXR37

5. Adenylate Kinase, EC 2.7.4.3
   AMP + ATP ⇌ 2 ADP  (cytosol)
   Genes: 1161744.3.529_17.peg
   Rhea 12976; KEGG R00127; MetaNetX MNXR95450

6. adenylate kinase (dTTP)
   AMP + dTTP ⇌ ADP + dTDP  (cytosol)
   Genes: 1161744.3.529_17.peg

7. Adentylate Kinase (GTP), EC 2.7.4.10, 2.7.4.4
   AMP + GTP ⇌ ADP + GDP  (cytosol)
   Genes: 1161744.3.529_17.peg
   MetaNetX MNXR95452

8. Adenylate Cyclase, EC 4.6.1.1
   ATP → 3,5-cyclic AMP(1-) + Diphosphate  (cytosol)
   Genes: (WP_007054770.1 or HMPREF1313_RS05670 or HMPREF1313_RS04560) or (HMPREF1313_RS04560 or WP_007054770.1 or HMPREF1313_RS05670)
   Rhea 15392; KEGG R00089; MetaNetX MNXR95444

9. ADPribose Diphosphatase, EC 3.6.1.13
   ADPribose + H2O → AMP + 2 H+ + alpha-D-Ribose 5-phosphate  (cytosol)
   Genes: WP_007052600.1 or HMPREF1313_RS09640 or WP_007056551.1 or HMPREF1313_RS07700 or WP_007051922.1 or HMPREF1313_RS07675 or WP_007056273.1 or HMPREF1313_RS02680 or WP_007055247.1
   MetaNetX MNXR95480

10. Adenylosuccinate Synthase, EC 6.3.4.4
   L-aspartate + GTP + IMP → N6-(1,2-Dicarboxyethyl)-AMP + GDP + 2 H+ + phosphate  (cytosol)
   Genes: 1161744.3.1301.peg
   Rhea 15756; KEGG R01135; MetaNetX MNXR95495

11. 3, 5-Bisphosphate Nucleotidase, EC 3.1.3.7, 3.1.3.97
   H2O + adenosine 3,5-bismonophosphate(4-) → AMP + phosphate  (cytosol)
   Rhea 10043; KEGG R00188; MetaNetX MNXR96321

12. ITPcytidine 5-phosphotransferase, EC 2.7.4.14
   Cytidine + ITP(3-) → CMP + H+ + IDP(3-)  (cytosol)
   Genes: HMPREF1313_RS05525
   MetaNetX MNXR73711

13. Cytidylate Kinase (CMP), EC 2.7.4.14, 2.7.4.25
   ATP + CMP ⇌ ADP + CDP  (cytosol)
   Genes: HMPREF1313_RS05525
   Rhea 11603; KEGG R00512; MetaNetX MNXR97047

14. adenylate kinase (CTP)
   AMP + CTP ⇌ ADP + CDP  (cytosol)
   Genes: 1161744.3.529_17.peg

15. Ribonucleoside-Diphosphate Reductase (CDP), EC 1.17.4.1
   CDP + Reduced thioredoxin → dCDP + H2O + Oxidized thioredoxin  (cytosol)
   Genes: HMPREF1313_RS00540 and HMPREF1313_RS00545 and HMPREF1313_RS00535
   KEGG R02024; MetaNetX MNXR104064

16. adenylate kinase (dCTP)
   AMP + dCTP ⇌ ADP + dCDP  (cytosol)
   Genes: 1161744.3.529_17.peg

17. Cytidylate Kinase (dCMP), EC 2.7.4.13, 2.7.4.14, 2.7.4.25
   ATP + dCMP ⇌ ADP + dCDP  (cytosol)
   Genes: HMPREF1313_RS05525
   Rhea 25097; KEGG R01665; MetaNetX MNXR97053

18. Deoxyguanylate Kinase (dGMP:ATP), EC 2.7.4.12, 2.7.4.13, 2.7.4.8
   ATP + dGMP ⇌ ADP + dGDP  (cytosol)
   Genes: (HMPREF1313_RS02800 or WP_007053267.1) or (HMPREF1313_RS02800 or WP_007053267.1)
   Rhea 12700; KEGG R02090; MetaNetX MNXR97320

19. adenylate kinase (dGTP)
   AMP + dGTP ⇌ ADP + dGDP  (cytosol)
   Genes: 1161744.3.529_17.peg

20. IMP Dehydrogenase, EC 1.1.1.205
   H2O + IMP + NAD+ → H+ + NADH + Xanthosine 5-phosphate  (cytosol)
   Genes: 1161744.3.605_19.peg or 1161744.3.606_20.peg
   Rhea 11711; KEGG R01130; MetaNetX MNXR100830

21. GMP Synthase, EC 6.3.5.2
   ATP + L-glutamine + H2O + Xanthosine 5-phosphate → AMP + L-glutamate + GMP + 2 H+ + Diphosphate  (cytosol)
   Genes: 1161744.3.1027_17.peg
   Rhea 11683; KEGG R01231; MetaNetX MNXR100384

22. Guanylate Kinase (GMP:ATP), EC 2.7.4.8
   ATP + GMP ⇌ ADP + GDP  (cytosol)
   Genes: (WP_007053267.1 or HMPREF1313_RS02800) or (WP_007053267.1 or HMPREF1313_RS02800)
   Rhea 20783; KEGG R00332; MetaNetX MNXR100144

23. guanylate kinase (GMPdATP), EC 2.7.4.8
   dATP + GMP ⇌ dADP + GDP  (cytosol)
   Genes: HMPREF1313_RS02800 or WP_007053267.1
   MetaNetX MNXR69139

24. adenylate kinase (dATP)
   AMP + dATP ⇌ ADP + dADP  (cytosol)
   Genes: 1161744.3.529_17.peg

25. ATP:AMP Phosphotransferase Ec:2.7.4.11
   ATP + dAMP(2-) ⇌ ADP + dADP  (cytosol)
   Genes: HMPREF1313_RS08555 or WP_007053046.1
   MetaNetX MNXR68634

26. 5-Nucleotidase (GMP), EC 3.1.3.5
   GMP + H2O → Guanosine + phosphate  (cytosol)
   Genes: HMPREF1313_RS0111605 or HMPREF1313_RS06570
   Rhea 27717; KEGG R01227; MetaNetX MNXR100381

27. Guanosine ribohydrolase, EC 3.2.2.1
   Guanosine + H2O → Guanine + D-ribose  (cytosol)
   Genes: HMPREF1313_RS11140 or HMPREF1313_RS08010 or HMPREF1313_RS05680
   MetaNetX MNXR69180

28. Guanosine Aminohydrolase, EC 3.5.4.15
   Guanosine + H2O + H+ ⇌ Ammonium + xanthosine  (cytosol)
   Genes: HMPREF1313_RS03845 or WP_007052762.1
   KEGG R02145; MetaNetX MNXR105466

29. Xanthosine hydrolase, EC 3.2.2.8
   H2O + xanthosine → D-ribose + Xanthine  (cytosol)
   Genes: HMPREF1313_RS11140 or HMPREF1313_RS08010 or HMPREF1313_RS05680
   MetaNetX MNXR70077

30. 5-Nucleotidase (XMP), EC 3.1.3.5
   H2O + Xanthosine 5-phosphate → phosphate + xanthosine  (cytosol)
   Genes: HMPREF1313_RS0111605 or HMPREF1313_RS06570
   Rhea 28533; KEGG R02719; MetaNetX MNXR102029

31. Inosine hydrolase, EC 3.2.2.8
   H2O + Inosine → Hypoxanthine + D-ribose  (cytosol)
   Genes: HMPREF1313_RS05680 or HMPREF1313_RS08010 or HMPREF1313_RS11140
   MetaNetX MNXR69281

32. ATP:nucleoside-phosphate phosphotransferase
   ATP + Nucleoside phosphate ⇌ ADP + Nucleoside diphosphate  (cytosol)
   Genes: HMPREF1313_RS02800 or WP_007053267.1

33. 5-Nucleotidase (dAMP), EC 3.1.3.5, 3.1.3.89
   dAMP(2-) + H2O → 2-deoxyadenosine + phosphate  (cytosol)
   Genes: HMPREF1313_RS06570 or HMPREF1313_RS0111605
   Rhea 29374; KEGG R02088; MetaNetX MNXR102036

34. 5-Nucleotidase (AMP), EC 3.1.3.5
   AMP + H2O → Adenosine + phosphate  (cytosol)
   Genes: HMPREF1313_RS06570 or HMPREF1313_RS0111605
   Rhea 29378; KEGG R00183; MetaNetX MNXR102037

35. Adenosine Kinase, EC 2.7.1.20, 2.7.1.74
   Adenosine + ATP → ADP + AMP + H+  (cytosol)
   Genes: WP_050544290.1 or HMPREF1313_RS07655
   Rhea 20827; KEGG R00185; MetaNetX MNXR95456

36. 5-Nucleotidase (dGMP), EC 3.1.3.5, 3.1.3.89
   dGMP + H2O → Deoxyguanosine + phosphate  (cytosol)
   Genes: HMPREF1313_RS06570 or HMPREF1313_RS0111605
   Rhea 29382; KEGG R01968; MetaNetX MNXR102038

37. Ribonucleoside-Diphosphate Reductase (ADP), EC 1.17.4.1
   ADP + Reduced thioredoxin → dADP + H2O + Oxidized thioredoxin  (cytosol)
   Genes: HMPREF1313_RS00540 and HMPREF1313_RS00545 and HMPREF1313_RS00535
   KEGG R02017; MetaNetX MNXR104060

38. Ribonucleoside-Diphosphate Reductase (GDP), EC 1.17.4.1
   GDP + Reduced thioredoxin → dGDP + H2O + Oxidized thioredoxin  (cytosol)
   Genes: HMPREF1313_RS00535 and HMPREF1313_RS00540 and HMPREF1313_RS00545
   KEGG R02019; MetaNetX MNXR104062

39. Ribonucleoside-Diphosphate Reductase (UDP), EC 1.17.4.1
   Reduced thioredoxin + UDP → dUDP + H2O + Oxidized thioredoxin  (cytosol)
   Genes: HMPREF1313_RS00545 and HMPREF1313_RS00540 and HMPREF1313_RS00535
   KEGG R02018; MetaNetX MNXR104066

40. adenylate kinase (dUTP)
   AMP + dUTP ⇌ ADP + dUDP  (cytosol)
   Genes: 1161744.3.529_17.peg

41. ATP:dUMP Phosphotransferase, EC 3.2.1.18
   ATP + dUMP ⇌ ADP + dUDP  (cytosol)
   Genes: HMPREF1313_RS02800 or WP_007053267.1
   MetaNetX MNXR70065

42. ribonucleoside-triphosphate reductase (ATP), EC 1.17.4.2
   ATP + Reduced thioredoxin → dATP + H2O + Oxidized thioredoxin  (cytosol)
   Genes: HMPREF1313_RS04420
   KEGG R02014; MetaNetX MNXR104070

43. ribonucleoside-triphosphate reductase (GTP), EC 1.17.4.2
   GTP + Reduced thioredoxin → dGTP + H2O + Oxidized thioredoxin  (cytosol)
   Genes: HMPREF1313_RS04420
   KEGG R02020; MetaNetX MNXR104073

44. Nucleoside triphosphate tripolyhydrolase, EC 3.1.5.1
   dGTP + H2O → Deoxyguanosine + triphosphate(5-)  (cytosol)
   Genes: WP_010081114.1
   MetaNetX MNXR69563

45. adenylate kinase (Inorganic triphosphate), EC 2.7.4.3
   AMP + triphosphate(5-) ⇌ ADP + Diphosphate  (cytosol)
   Genes: HMPREF1313_RS08555 or WP_007053046.1
   MetaNetX MNXR480

46. Sulfate Adenylyltransferase, EC 2.7.7.4
   ATP + H+ + sulfate → 5-adenylyl sulfate(2-) + Diphosphate  (cytosol)
   Genes: 1161744.3.1890_4.peg or 1161744.3.1892_11.peg or 1161744.3.1893_11.peg
   KEGG R00529; MetaNetX MNXR104240

47. Thymidylate Synthase, EC 2.1.1.45
   dUMP + 5,10-Methylenetetrahydrofolate → 7,8-Dihydrofolate + dTMP  (cytosol)
   Genes: 1161744.3.467_20.peg
   KEGG R02101; MetaNetX MNXR104889

48. DTMP Kinase, EC 2.7.4.12, 2.7.4.13, 2.7.4.9
   ATP + dTMP → ADP + dTDP  (cytosol)
   Genes: HMPREF1313_RS07140 or WP_007055528.1
   Rhea 13520; KEGG R02094; MetaNetX MNXR97804

49. UMP Kinase, EC 2.7.4.14, 2.7.4.22, 2.7.4.4
   ATP + UMP ⇌ ADP + UDP  (cytosol)
   Genes: (HMPREF1313_RS08555 or WP_007053046.1) or (HMPREF1313_RS02800 or WP_007053267.1)
   KEGG R00158; MetaNetX MNXR105118

50. CTP Synthase (NH3), EC 6.3.4.2
   ATP + Ammonium + UTP → ADP + CTP + 2 H+ + phosphate  (cytosol)
   Genes: HMPREF1313_RS10495 or (HMPREF1313_RS01870 or WP_007053609.1)
   Rhea 16600; KEGG R00571; MetaNetX MNXR96944

51. dCTP deaminase, EC 3.5.4.13
   CTP + H2O + H+ → Ammonium + UTP  (cytosol)
   Genes: WP_007051821.1
   MetaNetX MNXR82167

52. ribonucleoside-triphosphate reductase (UTP), EC 1.17.4.2
   Reduced thioredoxin + UTP → dUTP + H2O + Oxidized thioredoxin  (cytosol)
   Genes: HMPREF1313_RS04420
   KEGG R02023; MetaNetX MNXR104079

53. Uridine triphosphate:AMP phosphotransferase, EC 2.7.4.10
   AMP + UTP ⇌ ADP + UDP  (cytosol)
   Genes: 1161744.3.529_17.peg
   MetaNetX MNXR73615

54. ribonucleoside-triphosphate reductase (CTP), EC 1.17.4.2
   CTP + Reduced thioredoxin → dCTP + H2O + Oxidized thioredoxin  (cytosol)
   Genes: HMPREF1313_RS04420
   KEGG R02022; MetaNetX MNXR104076

55. dCTP deaminase, EC 3.5.4.13
   dCTP + H2O + H+ → dUTP + Ammonium  (cytosol)
   Genes: WP_007051821.1
   Rhea 22683; KEGG R02325; MetaNetX MNXR97201

Subsystem: Nucleotide interconversion